GCA_000011065.1 (dienerlab/2026_strain_course): odd iso-branched-chain fatty acid biosynthesis
Organism: an organism or community that the file does not name
90 reactions and 13 genes.

reaction | equation | compartment | EC | gene rule | PMID
L-Leucine:2-oxoglutarate aminotransferase | 2-Oxoglutarate + L-Leucine ⇌ L-Glutamate + 4MOP | cytosol | 2.6.1.42 | AE015928_1_3994 | -
L-Valine:2-oxoglutarate aminotransferase | 2-Oxoglutarate + L-Valine ⇌ L-Glutamate + 3-Methyl-2-oxobutanoate | cytosol | 2.6.1.42 | AE015928_1_3994 | -
L-Isoleucine:2-oxoglutarate aminotransferase | 2-Oxoglutarate + L-Isoleucine ⇌ L-Glutamate + 3MOP | cytosol | 2.6.1.42 | AE015928_1_3994 | -
(S)-3-methyl-2-oxopentanoate:NAD+ 2-oxidoreductase (CoA-methylbutanoylating) | NAD + CoA + 3MOP → CO2 + NADH + 2-Methylbutyryl-CoA | cytosol | 1.2.1.25 | AE015928_1_318 or AE015928_1_319 | -
3-methyl-2-oxobutanoate:NAD+ oxidoreductase (CoA-mehtylpropanoylating) | NAD + CoA + 3-Methyl-2-oxobutanoate → CO2 + NADH + Isobutyryl-CoA | cytosol | 1.2.1.25 | AE015928_1_318 or AE015928_1_319 | -
4-methyl-2-oxopentanoate:NAD+ oxidoreductase (CoA-mehtylpropanoylating) | NAD + CoA + 4MOP → CO2 + NADH + Isovaleryl-CoA | cytosol | 1.2.1.25 | AE015928_1_318 or AE015928_1_319 | -
Dodecanoyl-[acyl-carrier protein]:malonyl-CoA C-acyltransferase(decarboxylating, oxoacyl- and enoyl-reducing) | H+ + NADH + (2E)-Dodecenoyl-[acp] → NAD + Dodecanoyl-ACP | cytosol | 2.3.1.85, 2.3.1.86 | AE015928_1_1593 or AE015928_1_2842 or AE015928_1_3641 or AE015928_1_3855 | -
dodecanoyl-[acyl-carrier-protein]:malonyl-[acyl-carrier-protein] C-acyltransferase (decarboxylating) | H+ + Dodecanoyl-ACP + Malonyl-acyl-carrierprotein- → CO2 + 3-oxotetradecanoyl-acp + ACP | cytosol | 2.3.1.85, 2.3.1.86 | AE015928_1_125 or AE015928_1_2842 or AE015928_1_3443 or AE015928_1_3641 or AE015928_1_3855 or AE015928_1_3938 | -
(3R)-3-Hydroxytetradecanoyl-[acyl-carrier-protein]:NADP+ oxidoreductase | NADP + HMA ⇌ H+ + NADPH + 3-oxotetradecanoyl-acp | cytosol | 2.3.1.85, 2.3.1.86 | AE015928_1_2842 or AE015928_1_3641 or AE015928_1_3855 | -
Dodecanoyl-[acyl-carrier-protein] hydrolase | H2O + Dodecanoyl-ACP → H+ + ACP + ddca | cytosol | 3.1.2.21 | AE015928_1_1124 or AE015928_1_2568 | -
(3R)-3-Hydroxybutanoyl-[acyl-carrier-protein] hydro-lyase | (R)-3-Hydroxybutanoyl-[acyl-carrier protein] → H2O + But-2-enoyl-[acyl-carrier protein] | cytosol | 4.2.1.59 | AE015928_1_4315 | -
Butyryl-[acyl-carrier protein]:malonyl-CoA C-acyltransferase(decarboxylating, oxoacyl- and enoyl-reducing) | H+ + NADH + But-2-enoyl-[acyl-carrier protein] → NAD + Butyryl-ACP | cytosol | 2.3.1.85, 2.3.1.86 | AE015928_1_1593 or AE015928_1_2842 or AE015928_1_3641 or AE015928_1_3855 | -
butyryl-[acyl-carrier protein]:malonyl-[acyl-carrier-protein] C-acyltransferase (decarboxylating) | H+ + Butyryl-ACP + Malonyl-acyl-carrierprotein- → CO2 + 3-Oxohexanoyl-[acp] + ACP | cytosol | 2.3.1.85, 2.3.1.86 | AE015928_1_125 or AE015928_1_2842 or AE015928_1_3443 or AE015928_1_3641 or AE015928_1_3855 or AE015928_1_3938 | -
(3R)-3-Hydroxyhexanoyl-[acyl-carrier-protein]:NADP+ oxidoreductase | NADP + D-3-Hydroxyhexanoyl-[acp] ⇌ H+ + NADPH + 3-Oxohexanoyl-[acp] | cytosol | 2.3.1.85, 2.3.1.86 | AE015928_1_2842 or AE015928_1_3641 or AE015928_1_3855 | -
Butyryl-[acyl-carrier protein]:malonyl-CoA C-acyltransferase(decarboxylating, oxoacyl- and enoyl-reducing and thioester-hydrolysing) | H+ + NADPH + But-2-enoyl-[acyl-carrier protein] → NADP + Butyryl-ACP | cytosol | 1.3.1.10, 1.3.1.104, 1.3.1.39 | AE015928_1_1593 | -
3-hydroxyacyl-[acyl-carrier-protein] dehydratase (n-C4:0) | (R)-3-Hydroxyacyl-[acyl-carrier protein] ⇌ H2O + But-2-enoyl-[acyl-carrier protein] | cytosol | 4.2.1.59 | AE015928_1_4315 | -
(3R)-3-Hydroxybutanoyl-[acyl-carrier-protein] hydro-lyase | D-3-Hydroxyhexanoyl-[acp] ⇌ H2O + (2E)-Hexenoyl-[acp] | cytosol | 2.3.1.85, 2.3.1.86 | AE015928_1_2842 or AE015928_1_3641 or AE015928_1_3855 or AE015928_1_4315 | -
Hexanoyl-[acyl-carrier protein]:malonyl-CoA C-acyltransferase(decarboxylating, oxoacyl- and enoyl-reducing) | H+ + NADH + (2E)-Hexenoyl-[acp] → NAD + Hexanoyl-ACP | cytosol | 2.3.1.85, 2.3.1.86 | AE015928_1_1593 or AE015928_1_2842 or AE015928_1_3641 or AE015928_1_3855 | -
hexanoyl-[acyl-carrier protein]:malonyl-[acyl-carrier-protein] C-acyltransferase (decarboxylating) | H+ + Hexanoyl-ACP + Malonyl-acyl-carrierprotein- → CO2 + 3-oxooctanoyl-acp + ACP | cytosol | 2.3.1.85, 2.3.1.86 | AE015928_1_125 or AE015928_1_2842 or AE015928_1_3443 or AE015928_1_3641 or AE015928_1_3855 or AE015928_1_3938 | -
(3R)-3-Hydroxyoctanoyl-[acyl-carrier-protein]:NADP+ oxidoreductase | NADP + (R)-3-Hydroxyoctanoyl-[acyl-carrier protein] ⇌ H+ + NADPH + 3-oxooctanoyl-acp | cytosol | 2.3.1.85, 2.3.1.86 | AE015928_1_2842 or AE015928_1_3641 or AE015928_1_3855 | -
Hexanoyl-[acyl-carrier protein]:oxoacyl- and enoyl-reducing and thioester-hydrolysing) | H+ + NADPH + (2E)-Hexenoyl-[acp] → NADP + Hexanoyl-ACP | cytosol | 2.3.1.85, 2.3.1.86 | AE015928_1_1593 or AE015928_1_2842 or AE015928_1_3641 or AE015928_1_3855 | -
(3R)-3-Hydroxypalmitoyl-[acyl-carrier-protein] hydro-lyase | R-3-hydroxypalmitoyl-acyl-carrierprotein- ⇌ H2O + (2E)-Hexadecenoyl-[acp] | cytosol | 2.3.1.85, 2.3.1.86 | AE015928_1_2842 or AE015928_1_3641 or AE015928_1_3855 or AE015928_1_4315 | -
Hexadecanoyl-[acyl-carrier protein]:malonyl-CoA C-acyltransferase(decarboxylating, oxoacyl- and enoyl-reducing) | H+ + NADH + (2E)-Hexadecenoyl-[acp] → NAD + hexadecanoyl-acp | cytosol | 2.3.1.85, 2.3.1.86 | AE015928_1_1593 or AE015928_1_2842 or AE015928_1_3641 or AE015928_1_3855 | -
Hexadecanoyl-[acyl-carrier protein:malonyl-CoA C-acyltransferase(decarboxylating, oxoacyl- and enoyl-reducing and thioester-hydrolysing) | H+ + NADPH + (2E)-Hexadecenoyl-[acp] → NADP + hexadecanoyl-acp | cytosol | 2.3.1.85, 2.3.1.86 | AE015928_1_1593 or AE015928_1_2842 or AE015928_1_3641 or AE015928_1_3855 | -
trans hexadecenoyl-[acp] reductase | H+ + NADH + (2E)-Hexadecenoyl-[acp] → NAD + Palmitoyl-ACP | cytosol | 1.3.1.9 | AE015928_1_1593 | -
trans hexadecenoyl-[acp] reductase (NADPH, B-specific) | H+ + NADPH + (2E)-Hexadecenoyl-[acp] ⇌ NADP + Palmitoyl-ACP | cytosol | 1.3.1.10, 1.3.1.104, 1.3.1.39 | AE015928_1_1593 | -
(3R)-3-Hydroxybutanoyl-[acyl-carrier-protein] hydro-lyase | (R)-3-Hydroxyoctanoyl-[acyl-carrier protein] → H2O + (2E)-Octenoyl-[acp] | cytosol | 2.3.1.85, 2.3.1.86 | AE015928_1_2842 or AE015928_1_3641 or AE015928_1_3855 or AE015928_1_4315 | -
Octanoyl-[acyl-carrier protein]:malonyl-CoA C-acyltransferase(decarboxylating, oxoacyl- and enoyl-reducing) | H+ + NADH + (2E)-Octenoyl-[acp] → NAD + Octanoyl-ACP | cytosol | 2.3.1.85, 2.3.1.86 | AE015928_1_1593 or AE015928_1_2842 or AE015928_1_3641 or AE015928_1_3855 | -
Octanoyl-[acyl-carrier protein]:malonyl-[acyl-carrier-protein] C-acyltransferase (decarboxylating) | H+ + Octanoyl-ACP + Malonyl-acyl-carrierprotein- → CO2 + 3-oxodecanoyl-acp + ACP | cytosol | 2.3.1.85, 2.3.1.86 | AE015928_1_125 or AE015928_1_2842 or AE015928_1_3443 or AE015928_1_3641 or AE015928_1_3855 or AE015928_1_3938 | -
(3R)-3-Hydroxydecanoyl-[acyl-carrier-protein]:NADP+ oxidoreductase | H+ + NADPH + 3-oxodecanoyl-acp → NADP + (R)-3-Hydroxydecanoyl-[acyl-carrier protein] | cytosol | 2.3.1.85, 2.3.1.86 | AE015928_1_2842 or AE015928_1_3641 or AE015928_1_3855 | -
(3R)-3-Hydroxybutanoyl-[acyl-carrier-protein] hydro-lyase | (R)-3-Hydroxydecanoyl-[acyl-carrier protein] ⇌ H2O + (2E)-Decenoyl-[acp] | cytosol | 2.3.1.85, 2.3.1.86 | AE015928_1_2842 or AE015928_1_3641 or AE015928_1_3855 or AE015928_1_4315 | -
Decanoyl-[acyl-carrier protein]:malonyl-CoA C-acyltransferase(decarboxylating, oxoacyl- and enoyl-reducing) | H+ + NADH + (2E)-Decenoyl-[acp] → NAD + Decanoyl-ACP | cytosol | 2.3.1.85, 2.3.1.86 | AE015928_1_1593 or AE015928_1_2842 or AE015928_1_3641 or AE015928_1_3855 | -
Decanoyl-[acyl-carrier protein]:malonyl-[acyl-carrier-protein] C-acyltransferase (decarboxylating) | H+ + Decanoyl-ACP + Malonyl-acyl-carrierprotein- → CO2 + 3-oxododecanoyl-acp + ACP | cytosol | 2.3.1.85, 2.3.1.86 | AE015928_1_125 or AE015928_1_2842 or AE015928_1_3443 or AE015928_1_3641 or AE015928_1_3855 or AE015928_1_3938 | -
(3R)-3-Hydroxydodecanoyl-[acyl-carrier-protein]:NADP+ oxidoreductase | NADP + D-3-Hydroxydodecanoyl-[acp] ⇌ H+ + NADPH + 3-oxododecanoyl-acp | cytosol | 2.3.1.85, 2.3.1.86 | AE015928_1_2842 or AE015928_1_3641 or AE015928_1_3855 | -
fatty-acyl-ACP hydrolase | H2O + Decanoyl-ACP → H+ + ACP + Decanoate | cytosol | 3.1.2.14 | - | -
Decanoyl-[acyl-carrier protein]:malonyl-CoA C-acyltransferase(decarboxylating, oxoacyl- and enoyl-reducing and thioester-hydrolysing) | H+ + NADPH + (2E)-Decenoyl-[acp] → NADP + Decanoyl-ACP | cytosol | 2.3.1.85, 2.3.1.86 | AE015928_1_1593 or AE015928_1_2842 or AE015928_1_3641 or AE015928_1_3855 | -
fatty-acyl-ACP hydrolase | H2O + Octanoyl-ACP → H+ + ACP + octanoate | cytosol | 3.1.2.14 | - | -
Octanoyl-[acyl-carrier protein]:malonyl-CoA C-acyltransferase(decarboxylating, oxoacyl- and enoyl-reducing and thioester-hydrolysing) | H+ + NADPH + (2E)-Octenoyl-[acp] → NADP + Octanoyl-ACP | cytosol | 2.3.1.85, 2.3.1.86 | AE015928_1_1593 or AE015928_1_2842 or AE015928_1_3641 or AE015928_1_3855 | -
(3R)-3-Hydroxypalmitoyl-[acyl-carrier-protein] hydro-lyase | HMA ⇌ H2O + (2E)-Tetradecenoyl-[acp] | cytosol | 2.3.1.85, 2.3.1.86 | AE015928_1_2842 or AE015928_1_3641 or AE015928_1_3855 or AE015928_1_4315 | -
Tetradecanoyl-[acyl-carrier protein]:malonyl-CoA C-acyltransferase(decarboxylating, oxoacyl- and enoyl-reducing) | H+ + NADH + (2E)-Tetradecenoyl-[acp] → NAD + Myristoyl-ACP | cytosol | 2.3.1.85, 2.3.1.86 | AE015928_1_1593 or AE015928_1_2842 or AE015928_1_3641 or AE015928_1_3855 | -
Tetradecanoyl-[acyl-carrier protein]:malonyl-[acyl-carrier-protein] C-acyltransferase (decarboxylating) | H+ + Myristoyl-ACP + Malonyl-acyl-carrierprotein- → CO2 + 3-oxohexadecanoyl-acp + ACP | cytosol | 2.3.1.85, 2.3.1.86 | AE015928_1_125 or AE015928_1_2842 or AE015928_1_3443 or AE015928_1_3641 or AE015928_1_3855 or AE015928_1_3938 | -
(3R)-3-Hydroxypalmitoyl-[acyl-carrier-protein]:NADP+ oxidoreductase | NADP + R-3-hydroxypalmitoyl-acyl-carrierprotein- ⇌ H+ + NADPH + 3-oxohexadecanoyl-acp | cytosol | 2.3.1.85, 2.3.1.86 | AE015928_1_2842 or AE015928_1_3641 or AE015928_1_3855 | -
fatty-acyl-ACP hydrolase | H2O + Myristoyl-ACP → H+ + ACP + Myristic acid | cytosol | 3.1.2.14 | - | -
Tetradecanoyl-[acyl-carrier protein]:malonyl-CoA C-acyltransferase(decarboxylating, oxoacyl- and enoyl-reducing and thioester-hydrolysing) | H+ + NADPH + (2E)-Tetradecenoyl-[acp] → NADP + Myristoyl-ACP | cytosol | 2.3.1.85, 2.3.1.86 | AE015928_1_1593 or AE015928_1_2842 or AE015928_1_3641 or AE015928_1_3855 | -
(3R)-3-Hydroxybutanoyl-[acyl-carrier protein]:NADP+ oxidoreductase | NADP + (R)-3-Hydroxybutanoyl-[acyl-carrier protein] ⇌ H+ + NADPH + Acetoacetyl-ACP | cytosol | 2.3.1.85, 2.3.1.86 | AE015928_1_2842 or AE015928_1_3641 or AE015928_1_3855 | -
Acyl-[acyl-carrier-protein]:malonyl-[acyl-carrier-protein] C-acyltransferase (decarboxylating) | H+ + Malonyl-acyl-carrierprotein- + Acetyl-ACP → CO2 + Acetoacetyl-ACP + ACP | cytosol | 2.3.1.85, 2.3.1.86 | AE015928_1_125 or AE015928_1_2842 or AE015928_1_3443 or AE015928_1_3641 or AE015928_1_3855 or AE015928_1_3938 | -
Dodecanoyl-[acyl-carrier protein]: malonyl-CoA C-acyltransferase(decarboxylating, oxoacyl- and enoyl-reducing and thioester-hydrolysing) | H+ + NADPH + (2E)-Dodecenoyl-[acp] → NADP + Dodecanoyl-ACP | cytosol | 2.3.1.85, 2.3.1.86 | AE015928_1_1593 or AE015928_1_2842 or AE015928_1_3641 or AE015928_1_3855 | -
4-methyl-3-oxo-hexanoyl-ACP:NADP+ oxidoreductase | H+ + NADPH + 4-methyl-3-oxo-hexanoyl-ACP ⇌ NADP + 4-methyl-3-hydroxy-hexanoyl-ACP | cytosol | 1.1.1.100 | - | -
6-methyl-3-oxo-octanoyl-ACP:NADP+ oxidoreductase | H+ + NADPH + 6-methyl-3-oxo-octanoyl-ACP ⇌ NADP + 6-methyl-3-hydroxy-octanoyl-ACP | cytosol | 1.1.1.100 | - | -
8-methyl-3-oxo-decanoyl-ACP:NADP+ oxidoreductase | H+ + NADPH + 8-methyl-3-oxo-decanoyl-ACP ⇌ NADP + 8-methyl-3-hydroxy-decanoyl-ACP | cytosol | 1.1.1.100 | - | -
10-methyl-3-oxo-dodecanoyl-ACP:NADP+ oxidoreductase | H+ + NADPH + 10-methyl-3-oxo-dodecanoyl-ACP ⇌ NADP + 10-methyl-3-hydroxy-dodecanoyl-ACP | cytosol | 1.1.1.100 | - | -
12-methyl-3-oxo-tetra-decanoyl-ACP:NADP+ oxidoreductase | H+ + NADPH + 12-methyl-3-oxo-tetra-decanoyl-ACP ⇌ NADP + 12-methyl-3-hydroxy-tetra-decanoyl-ACP | cytosol | 1.1.1.100 | - | -
14-methyl-3-oxo-hexa-decanoyl-ACP:NADP+ oxidoreductase | H+ + NADPH + 14-methyl-3-oxo-hexa-decanoyl-ACP ⇌ NADP + 14-methyl-3-hydroxy-hexa-decanoyl-ACP | cytosol | 1.1.1.100 | - | -
5-methyl-3-oxo-hexanoyl-ACP:NADP+ oxidoreductase | H+ + NADPH + 5-methyl-3-oxo-hexanoyl-ACP ⇌ NADP + 5-methyl-3-hydroxy-hexanoyl-ACP | cytosol | 1.1.1.100 | - | -
7-methyl-3-oxo-octanoyl-ACP:NADP+ oxidoreductase | H+ + NADPH + 7-methyl-3-oxo-octanoyl-ACP ⇌ NADP + 7-methyl-3-hydroxy-octanoyl-ACP | cytosol | 1.1.1.100 | - | -
9-methyl-3-oxo-decanoyl-ACP:NADP+ oxidoreductase | H+ + NADPH + 9-methyl-3-oxo-decanoyl-ACP ⇌ NADP + 9-methyl-3-hydroxy-decanoyl-ACP | cytosol | 1.1.1.100 | - | -
11-methyl-3-oxo-dodecanoyl-ACP:NADP+ oxidoreductase | H+ + NADPH + 11-methyl-3-oxo-dodecanoyl-ACP ⇌ NADP + 11-methyl-3-hydroxy-dodecanoyl-ACP | cytosol | 1.1.1.100 | - | -
13-methyl-3-oxo-tetra-decanoyl-ACP:NADP+ oxidoreductase | H+ + NADPH + 13-methyl-3-oxo-tetra-decanoyl-ACP ⇌ NADP + 13-methyl-3-hydroxy-tetra-decanoyl-ACP | cytosol | 1.1.1.100 | - | -
15-methyl-3-oxo-hexa-decanoyl-ACP:NADP+ oxidoreductase | H+ + NADPH + 15-methyl-3-oxo-hexa-decanoyl-ACP ⇌ NADP + 15-methyl-3-hydroxy-hexa-decanoyl-ACP | cytosol | 1.1.1.100 | - | -
4-methyl-3-oxo-pentanoyl-ACP:NADP+ oxidoreductase | H+ + NADPH + 4-methyl-3-oxo-pentanoyl-ACP ⇌ NADP + 4-methyl-3-hydroxy-pentanoyl-ACP | cytosol | 1.1.1.100 | - | -
6-methyl-3-oxo-heptanoyl-ACP:NADP+ oxidoreductase | H+ + NADPH + 6-methyl-3-oxo-heptanoyl-ACP ⇌ NADP + 6-methyl-3-hydroxy-heptanoyl-ACP | cytosol | 1.1.1.100 | - | -
8-methyl-3-oxo-nonanoyl-ACP:NADP+ oxidoreductase | H+ + NADPH + 8-methyl-3-oxo-nonanoyl-ACP ⇌ NADP + 8-methyl-3-hydroxy-nonanoyl-ACP | cytosol | 1.1.1.100 | - | -
10-methyl-3-oxo-undecanoyl-ACP:NADP+ oxidoreductase | H+ + NADPH + 10-methyl-3-oxo-undecanoyl-ACP ⇌ NADP + 10-methyl-3-hydroxy-undecanoyl-ACP | cytosol | 1.1.1.100 | - | -
12-methyl-3-oxo-tridecanoyl-ACP:NADP+ oxidoreductase | H+ + NADPH + 12-methyl-3-oxo-tridecanoyl-ACP ⇌ NADP + 12-methyl-3-hydroxy-tridecanoyl-ACP | cytosol | 1.1.1.100 | - | -
14-methyl-3-oxo-pentadecanoyl-ACP:NADP+ oxidoreductase | H+ + NADPH + 14-methyl-3-oxo-pentadecanoyl-ACP ⇌ NADP + 14-methyl-3-hydroxy-pentadecanoyl-ACP | cytosol | 1.1.1.100 | - | -
3-Hydroxyoctodecanoyl-ACP:NADP+ oxidoreductase | H+ + NADPH + 3-Oxooctodecanoyl-ACP ⇌ NADP + 3-Hydroxyoctodecanoyl-ACP | cytosol | 1.1.1.100 | - | -
acyl-[acyl-carrier-protein]:NAD+ oxidoreductase | H+ + NADH + trans-2,3-Dehydroacyl-[acyl-carrier protein] → NAD + Acyl-[acyl-carrier protein] | cytosol | 1.3.1.9 | AE015928_1_1593 | -
Acyl-[acyl-carrier protein]:NADP+ oxidoreductase (A-specific) | H+ + NADPH + trans-2,3-Dehydroacyl-[acyl-carrier protein] → NADP + Acyl-[acyl-carrier protein] | cytosol | 1.3.1.10, 1.3.1.104, 1.3.1.39 | AE015928_1_1593 | -
(3R)-3-Hydroxypalmitoyl-[acyl-carrier protein] hydro-lyase | R-3-hydroxypalmitoyl-acyl-carrierprotein- ⇌ H2O + 2-Hexadecenoyl-[acyl-carrier protein] | cytosol | 4.2.1.59 | AE015928_1_4315 | -
rxn07579 | H+ + NADH + (2E)-Octadecenoyl-[acp] → NAD + Stearoyl-[acyl-carrier protein] | cytosol | 1.3.1.9 | AE015928_1_1593 | -
RXN-9548 | H2O + Stearoyl-[acyl-carrier protein] → H+ + ACP + ocdca | cytosol | 3.1.2.14 | - | -
3-oxoacyl-[acyl-carrier-protein] reductase (n-C12:1) | H+ + NADPH + 3-oxo-cis-dodec-5-enoyl-[acyl-carrier protein] ⇌ NADP + (R)-3-hydroxy-cis-dodec-5-enoyl-[acyl-carrier protein] | cytosol | 1.1.1.100 | - | -
3-hydroxyacyl-[acyl-carrier-protein] dehydratase (n-C12:1) | (R)-3-hydroxy-cis-dodec-5-enoyl-[acyl-carrier protein] → H2O + trans-3-cis-5-dodecenoyl-[acyl-carrier protein] | cytosol | 4.2.1.59 | AE015928_1_4315 | -
enoyl-[acyl-carrier-protein] reductase (NADH) (n-C12:1) | H+ + NADH + trans-3-cis-5-dodecenoyl-[acyl-carrier protein] ⇌ NAD + cis-dodec-5-enoyl-[acyl-carrier protein] | cytosol | 1.3.1.9 | AE015928_1_1593 | -
enoyl-[acyl-carrier-protein] reductase (NADPH) (n-C12:1) | H+ + NADPH + trans-3-cis-5-dodecenoyl-[acyl-carrier protein] ⇌ NADP + cis-dodec-5-enoyl-[acyl-carrier protein] | cytosol | 1.3.1.10, 1.3.1.104, 1.3.1.39 | AE015928_1_1593 | -
3-oxoacyl-[acyl-carrier-protein] reductase (n-C14:1) | H+ + NADPH + 3-oxo-cis-myristol-7-eoyl-[acyl-carrier protein] ⇌ NADP + (R)-3-hydroxy-cis-myristol-7-eoyl-[acyl-carrier protein] | cytosol | 1.1.1.100 | - | -
3-hydroxyacyl-[acyl-carrier-protein] dehydratase (n-C14:1) | (R)-3-hydroxy-cis-myristol-7-eoyl-[acyl-carrier protein] → H2O + trans-3-cis-7-myristoleoyl-[acyl-carrier protein] | cytosol | 4.2.1.59 | AE015928_1_4315 | -
enoyl-[acyl-carrier-protein] reductase (NADH) (n-C14:1) | H+ + NADH + trans-3-cis-7-myristoleoyl-[acyl-carrier protein] ⇌ NAD + Tetradecenoyl-ACP | cytosol | 1.3.1.9 | AE015928_1_1593 | -
enoyl-[acyl-carrier-protein] reductase (NADPH) (n-C14:1) | H+ + NADPH + trans-3-cis-7-myristoleoyl-[acyl-carrier protein] ⇌ NADP + Tetradecenoyl-ACP | cytosol | 1.3.1.10, 1.3.1.104, 1.3.1.39 | AE015928_1_1593 | -
3-oxoacyl-[acyl-carrier-protein] reductase (n-C16:1) | H+ + NADPH + 3-oxo-cis-palm-9-eoyl-[acyl-carrier protein] ⇌ NADP + (R)-3-hydroxy-cis-palm-9-eoyl-[acyl-carrier protein] | cytosol | 1.1.1.100 | - | -
3-hydroxyacyl-[acyl-carrier-protein] dehydratase (n-C16:1) | (R)-3-hydroxy-cis-palm-9-eoyl-[acyl-carrier protein] → H2O + trans-3-cis-9-palmitoleoyl-[acyl-carrier protein] | cytosol | 4.2.1.59 | AE015928_1_4315 | -
enoyl-[acyl-carrier-protein] reductase (NADH) (n-C16:1) | H+ + NADH + trans-3-cis-9-palmitoleoyl-[acyl-carrier protein] ⇌ NAD + Hexadecenoyl-ACP | cytosol | 1.3.1.9 | AE015928_1_1593 | -
enoyl-[acyl-carrier-protein] reductase (NADPH) (n-C16:1) | H+ + NADPH + trans-3-cis-9-palmitoleoyl-[acyl-carrier protein] ⇌ NADP + Hexadecenoyl-ACP | cytosol | 1.3.1.10, 1.3.1.104, 1.3.1.39 | AE015928_1_1593 | -
3-oxoacyl-[acyl-carrier-protein] reductase (n-C18:0) | H+ + NADPH + 3-Oxooctadecanoyl-[acyl-carrier protein] ⇌ NADP + R-3-Hydroxyoctadecanoyl-acyl-carrierprotein- | cytosol | 1.1.1.100 | - | -
3-hydroxyacyl-[acyl-carrier-protein] dehydratase (n-C18:0) | R-3-Hydroxyoctadecanoyl-acyl-carrierprotein- → H2O + trans-octadec-2-enoyl-[acyl-carrier protein] | cytosol | 4.2.1.59 | AE015928_1_4315 | -
3-oxoacyl-[acyl-carrier-protein] reductase (n-C18:1) | H+ + NADPH + 3-oxo-cis-vacc-11-enoyl-[acyl-carrier protein] ⇌ NADP + (R)-3-hydroxy-cis-vacc-11-enoyl-[acyl-carrier protein] | cytosol | 1.1.1.100 | - | -
3-hydroxyacyl-[acyl-carrier-protein] dehydratase (n-C18:1) | (R)-3-hydroxy-cis-vacc-11-enoyl-[acyl-carrier protein] → H2O + trans-3-cis-11-vacceoyl-[acyl-carrier protein] | cytosol | 4.2.1.59 | AE015928_1_4315 | -
enoyl-[acyl-carrier-protein] reductase (NADH) (n-C18:1) | H+ + NADH + trans-3-cis-11-vacceoyl-[acyl-carrier protein] ⇌ NAD + Octadecenoyl-ACP | cytosol | 1.3.1.9 | AE015928_1_1593 | -
enoyl-[acyl-carrier-protein] reductase (NADPH) (n-C18:1) | H+ + NADPH + trans-3-cis-11-vacceoyl-[acyl-carrier protein] ⇌ NADP + Octadecenoyl-ACP | cytosol | 1.3.1.10, 1.3.1.104, 1.3.1.39 | AE015928_1_1593 | -
fatty-acyl-ACP hydrolase | H2O + Octadecanoyl-ACP → H+ + ACP + ocdca | cytosol | 3.1.2.14 | - | -